One subsystem of Microcystis_aeruginosa_SPC_777_net_KBase_model (jackmeersman/ComputationalBiologyResearch), a genome-scale metabolic model of Microcystis aeruginosa: 17 reactions and 22 genes.
The model file names no subsystems; reactions are grouped by the subsystem or pathway that their identifiers have in BiGG, VMH, KEGG or MetaCyc, so a group may be only a fragment of its pathway.

1. rxn04673, EC 2.5.1.-
   1-4-Dihydroxy-2-naphthoate + Phytyl diphosphate -> CO2 + PPi + 2 H+ + Demethylphylloquinone  (cytosol_0)
   Genes: kb|g.32213.CDS.4404

2. rxn04674, EC 2.1.1.163
   S-Adenosyl-L-methionine + Demethylphylloquinone -> S-Adenosyl-homocysteine + H+ + Vitamin K1  (cytosol_0)
   Genes: ((kb|g.32213.CDS.3669)) or ((kb|g.32213.CDS.3669))

3. rxn03397_c0, EC 2.1.1.201
   S-Adenosyl-L-methionine + 2-Octaprenyl-6-methoxy-1,4-benzoquinone -> S-Adenosyl-homocysteine + H+ + 2-Octaprenyl-3-methyl-6-methoxy-1,4-benzoquinone  (cytosol_0)
   Genes: kb|g.32213.CDS.3669

4. 2 Octaprenyl 3 methyl 6 methoxy 1 4 benzoquinone NADPH2 oxygen oxidoreductase, EC 1.14.13.-
   2-Octaprenyl-3-methyl-6-methoxy-1,4-benzoquinone + H+ + NADPH + O2 -> H2O + 2-Octaprenyl-3-methyl-5-hydroxy-6-methoxy-1,4-benzoquinone + NADP  (cytosol_0)
   Genes: unknown gene

5. 3-demethylubiquinone-9 3-o-methyltransferase, EC 2.1.1.64
   S-Adenosyl-L-methionine + 2-Octaprenyl-3-methyl-5-hydroxy-6-methoxy-1,4-benzoquinone -> Ubiquinone-8 + S-Adenosyl-homocysteine + H+  (cytosol_0)
   Genes: unknown gene

6. L-Tyrosine:2-oxoglutarate aminotransferase, EC 2.6.1.1, 2.6.1.5, 2.6.1.57
   2-Oxoglutarate + L-Tyrosine <-> L-Glutamate + p-hydroxyphenylpyruvate  (cytosol_0)
   Genes: ((kb|g.32213.CDS.297 or kb|g.32213.CDS.436 or kb|g.32213.CDS.3402 or kb|g.32213.CDS.4051 or kb|g.32213.CDS.2590)) or ((kb|g.32213.CDS.1247 or kb|g.32213.CDS.1344))

7. 4 Hydroxyphenylpyruvate oxygen oxidoreductase hydroxylating decarboxylating, EC 1.13.11.27
   O2 + p-hydroxyphenylpyruvate <-> CO2 + Homogentisate  (cytosol_0)
   Genes: ((kb|g.32213.CDS.188)) or ((kb|g.32213.CDS.188))

8. Chorismate hydroxymutase, EC 5.4.4.2, 5.4.99.6
   Chorismate <-> Isochorismate  (cytosol_0)
   Genes: ((kb|g.32213.CDS.2008)) or ((kb|g.32213.CDS.2008)) or ((kb|g.32213.CDS.2008))

9. 2 succinyl 5 enolpyruvyl 6 hydroxy 3 cyclohexene 1 carboxylate synthase, EC 2.2.1.9
   2-Oxoglutarate + H+ + Isochorismate -> CO2 + 2-Succinyl-5-enolpyruvyl-6-hydroxy-3-cyclohexene-1-carboxylate  (cytosol_0)
   Genes: kb|g.32213.CDS.3472

10. 1R 6R 6 hydroxy 2 succinylcyclohexa 2 4 diene 1 carboxylate hydrolyase 2 succinylbenzoate forming, EC 4.2.1.113
   SHCHC -> H2O + Succinylbenzoate  (cytosol_0)
   Genes: kb|g.32213.CDS.5521

11. O-Succinylbenzoate:CoA ligase (AMP-forming), EC 6.2.1.26
   ATP + CoA + Succinylbenzoate -> PPi + AMP + H+ + Succinylbenzoyl-CoA  (cytosol_0)
   Genes: kb|g.32213.CDS.5233

12. 4 2 carboxyphenyl 4 oxobutanoyl CoA dehydratase cyclizing, EC 4.1.3.36
   H+ + Succinylbenzoyl-CoA -> H2O + 1,4-Dihydroxy-2-naphthoyl-CoA  (cytosol_0)
   Genes: kb|g.32213.CDS.1411

13. chorismate pyruvate-lyase (4-hydroxybenzoate-forming), EC 4.1.3.40
   Chorismate -> Pyruvate + 4-Hydroxybenzoate  (cytosol_0)
   Genes: unknown gene

14. all trans octaprenyl diphosphate 4 hydroxybenzoate 3 octaprenyltransferase, EC 2.5.1.-, 2.5.1.39
   Farnesylfarnesylgeraniol + 4-Hydroxybenzoate -> PPi + H+ + 3-Octaprenyl-4-hydroxybenzoate  (cytosol_0)
   Genes: unknown gene

15. 3 octaprenyl 4 hydroxybenzoate carboxy lyase, EC 4.1.1.-
   H+ + 3-Octaprenyl-4-hydroxybenzoate -> CO2 + 2-Octaprenylphenol  (cytosol_0)
   Genes: ((kb|g.32213.CDS.4483)) or ((kb|g.32213.CDS.1163))

16. rxn03394, EC 1.14.13.-
   NADPH + O2 + H+ + 2-Octaprenylphenol -> H2O + NADP + 2-Octaprenyl-6-hydroxyphenol  (cytosol_0)
   Genes: kb|g.32213.CDS.818 or kb|g.32213.CDS.1298 or kb|g.32213.CDS.1870 or kb|g.32213.CDS.4196 or kb|g.32213.CDS.4793

17. S adenosyl L methionine 3 all trans octaprenylbenzene 1 2 diol 2 O methyltransferase, EC 2.1.1.222
   2-Octaprenyl-6-hydroxyphenol + S-Adenosyl-L-methionine -> H+ + S-Adenosyl-homocysteine + 2-Octaprenyl-6-methoxyphenol  (cytosol_0)
   Genes: unknown gene

Genes: kb|g.32213.CDS.4404, kb|g.32213.CDS.3669, kb|g.32213.CDS.297, kb|g.32213.CDS.436, kb|g.32213.CDS.3402, kb|g.32213.CDS.4051, kb|g.32213.CDS.2590, kb|g.32213.CDS.1247, kb|g.32213.CDS.1344, kb|g.32213.CDS.188, kb|g.32213.CDS.4483, kb|g.32213.CDS.1163, kb|g.32213.CDS.3472, kb|g.32213.CDS.1411, kb|g.32213.CDS.818, kb|g.32213.CDS.1298, kb|g.32213.CDS.1870, kb|g.32213.CDS.4196, kb|g.32213.CDS.4793, kb|g.32213.CDS.5233, kb|g.32213.CDS.2008, kb|g.32213.CDS.5521

Subsystem: Ubiquinone and other terpenoid-quinone biosynthesis